Glycerophospholipid metabolism in Mycobacterium triplex
Subsystem of 47839.7 (emmamglass/ProbioticsAndWomensHealth), a genome-scale metabolic model of Mycobacterium triplex. It holds 23 reactions and 23 genes.
The model file names no subsystems; reactions are grouped by the subsystem or pathway that their identifiers have in BiGG, VMH, KEGG or MetaCyc, so a group may be only a fragment of its pathway.
Gene identifiers with a prefix, such as xph:XppCFBP6546_13635, appear to be sequence matches in KEGG and can belong to other species.

reaction | equation | compartment | EC | gene rule | PMID
rxn07267_c: cardiolipin synthase | 2 Phosphatidylglycerol <-> Glycerol + Cardiolipin | cytosol | 2.7.8.- | xph:XppCFBP6546_13635 | -
rxn06081_c: Cdp-Diacylglycerol:Phosphatidylglycerol 3-Phosphatidyltransferase | CDP-diacylglycerol + Phosphatidylglycerol <-> Cardiolipin + CMP + H+ | cytosol | 2.7.8.- | mfj:MFLOJ_06490 | -
rxn06090_c: Phsophatidyl-L-serine carboxy-lyase | ps_BS + H+ <-> CO2 + Phosphatidylethanolamine | cytosol | 4.1.1.65 | mfj:MFLOJ_28310 or tpar:AV541_04870 | -
rxn06086_c: Phosphatidylethanolamine phosphatidohydrolase | Phosphatidylethanolamine + H2O <-> 1,2-diacyl-sn-glycerol 3-phosphate + H+ + Aminoethanol | cytosol | 3.1.4.4 | eba:ebA6946 or ppul:RO07_21795 | -
rxn05963_c: Phosphatidylcholine phosphatidohydrolase | Lecithin + H2O <-> Choline + H+ + 1,2-diacyl-sn-glycerol 3-phosphate | cytosol | 3.1.4.4 | eba:ebA6946 or ppul:RO07_21795 | -
rxn06043_c: CTP:phosphatidate cytidyltransferase | CTP + 1,2-diacyl-sn-glycerol 3-phosphate <-> PPi + CDP-diacylglycerol | cytosol | 2.7.7.41 | mfj:MFLOJ_18990 or mfj:MFLOJ_16110 | -
rxn06045_c: CDPdiacylglycerol:sn-glycerol-3-phosphate 3-phosphatidyltransferase | CDP-diacylglycerol + Glycerol-3-phosphate <-> Phosphatidylglycerophosphate + CMP + H+ | cytosol | 2.7.8.5 | mfj:MFLOJ_14560 or mfj:MFLOJ_13120 or mfj:MFLOJ_18970 | -
rxn06088_c: Phosphatidylethanolamine 2-acylhydrolase | H2O + Phosphatidylethanolamine <-> L-2-Lysophosphatidylethanolamine + Carboxylic acid + H+ | cytosol | 3.1.1.4 | alt:ambt_04840 | -
rxn02450_c: L-2-Lysophosphatidylethanolamine aldehydohydrolase | L-1-Lysophosphatidylethanolamine + H2O <-> Carboxylic acid + H+ + Glycerophosphoethanolamine | cytosol | 3.1.1.5 | aym:YM304_37040 or dal:Dalk_2094 | -
rxn06375_c: 1-Acyl-sn-glycero-3-phosphoethanolamine aldehydohydrolase | H2O + L-2-Lysophosphatidylethanolamine <-> Carboxylic acid + H+ + Glycerophosphoethanolamine | cytosol | 3.1.1.5 | aym:YM304_37040 or dal:Dalk_2094 | -
rxn15666_c: 2-Lysophosphatidylcholine Acylhydrolase | H2O + 2-Lysolecithin <-> Carboxylic acid + H+ + Glycerophosphocholine | cytosol | 3.1.1.5 | aym:YM304_37040 or dal:Dalk_2094 | -
rxn33398_c: Sn-Glycero-3-Phosphocholine Glycerophosphohydrolase | Glycerophosphocholine + H2O -> H+ + Glycerol-3-phosphate + Choline | cytosol | 3.1.4.2, 3.1.4.46 | mfj:MFLOJ_04400 or mfj:MFLOJ_36160 or mfj:MFLOJ_40490 | -
rxn37873_c: 1.1.1.8-RXN | NAD + Glycerol-3-phosphate <-> NADH + H+ + Glycerone-phosphate | cytosol | 1.1.1.8, 1.1.1.94 | mfj:MFLOJ_26770 or mfj:MFLOJ_17140 | -
rxn31786_c: Glycerol-3-Phosphate Dehydrogenase (Nad(P)+)-(Nadp) | NADP + Glycerol-3-phosphate <-> NADPH + H+ + Glycerone-phosphate | cytosol | 1.1.1.94 | mfj:MFLOJ_26770 or mfj:MFLOJ_17140 | -
rxn28327_c: RXN-6841 | FAD + Glycerol-3-phosphate <-> Glycerone-phosphate + FADH2 | cytosol | 1.1.5.3, 1.1.99.5 | mfj:MFLOJ_22560 or mfj:MFLOJ_00410 | -
rxn00621_c: CTP:sn-glycerol-3-phosphate cytidylyltransferase | CTP + Glycerol-3-phosphate <-> CDPglycerol + PPi | cytosol | 2.7.7.39 | - | -
rxn15365_c: 2-Acyl-sn-glycero-3-phosphocholine acylhydrolase | 3-Lysolecithin + H2O <-> H+ + Glycerophosphocholine + Fatty acid | cytosol | 3.1.1.5 | aym:YM304_37040 or dal:Dalk_2094 | -
rxn15169_c: Phosphatidylcholine 2-acylhydrolase | H2O + Lecithin <-> 2-Lysolecithin + H+ + Fatty acid | cytosol | 3.1.1.4 | alt:ambt_04840 | -
rxn29959_c: Glycerophosphodiester phosphodiesterase (Glycerophosphoethanolamine) | Glycerophosphoethanolamine + H2O -> H+ + Glycerol-3-phosphate + Aminoethanol | cytosol | 3.1.4.2, 3.1.4.46 | mfj:MFLOJ_04400 or mfj:MFLOJ_36160 or mfj:MFLOJ_40490 | -
rxn06091_c: S-Adenosyl-L-methionine:phosphatidylethanolamine N-methyltransferase | S-Adenosyl-L-methionine + Phosphatidylethanolamine <-> Phosphatidyl-N-methylethanolamine + S-Adenosyl-homocysteine + H+ | cytosol | 2.1.1.17 | chri:DK842_09400 | -
rxn15943_c: S-adenosylmethionine:diacylglycerylhomoserine N-methyltransferase (diacylglyceryl-N,N,N-trimethylhomoserine-forming) | DGHS + 3 S-Adenosyl-L-methionine <-> DGTS + 3 S-Adenosyl-homocysteine + 3 H+ | cytosol | - | mfj:MFLOJ_10240 | -
rxn32753_c: S-Adenosyl-L-Methionine:Phosphatidyl-N-Dimethylethanolamine N-Methyltransferase | Phosphatidyl-N-dimethylethanolamine + S-Adenosyl-L-methionine <-> S-Adenosyl-homocysteine + H+ + Lecithin | cytosol | 2.1.1.71 | chri:DK842_09400 | -
rxn33063_c: Phosphatidyl-N-Methylethanolamine N-Methyltransferase | S-Adenosyl-L-methionine + Phosphatidyl-N-methylethanolamine <-> S-Adenosyl-homocysteine + H+ + Phosphatidyl-N-dimethylethanolamine | cytosol | 2.1.1.71 | chri:DK842_09400 | -